Achromobacter xylosoxidans GCA_001559195.2 (cristalzucsd/Achromobacter_xylosoxidans): Tyrosine metabolism
Organism: Achromobacter xylosoxidans
4 reactions and 4 genes.
The model file names no subsystems; reactions are grouped by the subsystem or pathway that their identifiers have in BiGG, VMH, KEGG or MetaCyc, so a group may be only a fragment of its pathway.

1. 4 Hydroxyphenylpyruvateoxygen oxidoreductase, EC 1.13.11.27
   3-(4-Hydroxyphenyl)pyruvate + O2 => CO2 + Homogentisate  (cytoplasm)
   Genes: G_AMH05999__46__1 [AMH05999.1]

2. Homogentisateoxygen 1 2 oxidoreductase decyclizing, EC 1.13.11.5
   O2 + Homogentisate => H+ + 4 Maleylacetoacetate  (cytoplasm)
   Genes: G_AUZ18930__46__1 [AUZ18930.1] or G_AUZ18930__46__1 [AUZ18930.1]

3. Maleylacetoacetate isomerase, EC 5.2.1.2
   4 Maleylacetoacetate => 4 Fumarylacetoacetate  (cytoplasm)
   Genes: G_AMH06405__46__1 [AMH06405.1]

4. Fumarylacetoacetase, EC 3.7.1.2
   H2O + 4 Fumarylacetoacetate => H+ + Acetoacetate + Fumarate  (cytoplasm)
   Genes: G_AMH05121__46__1 [AMH05121.1]

Genes: G_AMH05999__46__1, G_AMH06405__46__1, G_AMH05121__46__1, G_AUZ18930__46__1